Vitamin A metabolism in Streptococcus mutans 5SM3
Subsystem of AGORA2 Streptococcus mutans 5SM3, a genome-scale metabolic model of Streptococcus mutans 5SM3, version 2.01. It holds 4 reactions and 5 genes.

- NAD+ + All-trans-Retinol <-> H+ + NADH + All-trans-Retinal in the cytosol. Retinol Dehydrogenase (All-Trans) (EC 1.1.1.1, 1.1.1.105), encoded by SMU50_RS04010 or SMU50_RS05390.
- All-trans-Retinol <-> 11-cis-retinol in the cytosol. Retinol Isomerase (11-Cis) (EC 5.2.1.7), encoded by tpiA.
- Palmitoyl-CoA (n-C16:0CoA) + 11-cis-retinol <-> 11-Cis-Retinyl-Palmitate + CoA in the cytosol. Long-Chain-Alcohol O-Fatty-Acyltransferase (EC 2.3.1.75, 2.3.1.76, 2.3.1.135), encoded by WP_002279119.1 or SMU50_RS04990.
- Acyl coenzyme A + All-trans-Retinol <-> Retinyl Ester + CoA + H+ in the cytosol. Acyl-CoA:retinol O-acyltransferase, encoded by WP_002279119.1 or SMU50_RS04990.

Genes: WP_002279119.1, SMU50_RS04990, SMU50_RS04010, SMU50_RS05390, tpiA